A KEGG organism pathway
Organism: Brucella melitensis NI (Prokaryotes > Bacteria > Alphaproteobacteria > Brucella)
Projected from a reference pathway through KEGG orthologs, so not all of it need apply to this organism.

[Reactions]
  4-Methylcatechol => 2-Hydroxy-5-methyl-cis,cis-muconic semialdehyde. 4-Methylcatechol + Oxygen <=> 2-Hydroxy-5-methyl-cis,cis-muconic semialdehyde (R05295, EC 1.13.11.2). Catalysed by catechol 2,3-dioxygenase: BMNI_I0834.
  2,3-Dihydroxytoluene => 2-Hydroxy-6-keto-2,4-heptadienoate. 2,3-Dihydroxytoluene + Oxygen <=> 2-Hydroxy-6-keto-2,4-heptadienoate (R04089, EC 1.13.11.2). Catalysed by catechol 2,3-dioxygenase: BMNI_I0834.

Name of this pathway: Xylene degradation - Brucella melitensis NI
KEGG pathway bmw00622
Class: Metabolism > Xenobiotics biodegradation and metabolism
